SRR9220387.asm1 (Gibbons-Lab/2021_microbiome_course_data): ATP-driven transport
Organism: an organism or community that the file does not name
13 reactions and 17 genes.
The model file names no subsystems; reactions are grouped by the subsystem or pathway that their identifiers have in BiGG, VMH, KEGG or MetaCyc, so a group may be only a fragment of its pathway.

1. L-arginine transport via ABC system, EC 3.6.3.21
   L-Arginine [extracellular space] + ATP [cytosol] + H2O [cytosol] -> ADP [cytosol] + L-Arginine [cytosol] + H+ [cytosol] + Phosphate [cytosol]
   Genes: k141_29_86 or k141_36_14 or k141_36_15 or k141_74_115 or (k141_74_114 and k141_74_115) or (k141_36_15 and k141_74_113 and k141_74_115)

2. L-asparagine transport via ABC system
   L-Asparagine [extracellular space] + ATP [cytosol] + H2O [cytosol] -> ADP [cytosol] + L-Asparagine [cytosol] + H+ [cytosol] + Phosphate [cytosol]
   Genes: k141_29_86 or k141_36_14 or k141_36_15 or k141_74_115

3. Glycine transport via ABC system
   ATP [cytosol] + Glycine [extracellular space] + H2O [cytosol] -> ADP [cytosol] + Glycine [cytosol] + H+ [cytosol] + Phosphate [cytosol]
   Genes: k141_29_86 or k141_36_14 or k141_36_15 or k141_74_115

4. L-lysine transport via ABC system, EC 3.6.3.21
   ATP [cytosol] + H2O [cytosol] + L-Lysine [extracellular space] -> ADP [cytosol] + H+ [cytosol] + L-Lysine [cytosol] + Phosphate [cytosol]
   Genes: k141_29_86 or k141_36_14 or k141_36_15 or k141_74_115

5. NAabc
   ATP [cytosol] + H2O [cytosol] + Sodium [extracellular space] -> ADP [cytosol] + H+ [cytosol] + Sodium [cytosol] + Phosphate [cytosol]
   Genes: k141_74_131

6. NO3abc
   ATP [cytosol] + H2O [cytosol] + Nitrate [extracellular space] -> ADP [cytosol] + H+ [cytosol] + Nitrate [cytosol] + Phosphate [cytosol]
   Genes: k141_26_6 or k141_29_86

7. PHEabc
   ATP [cytosol] + H2O [cytosol] + L-Phenylalanine [extracellular space] -> ADP [cytosol] + H+ [cytosol] + L-Phenylalanine [cytosol] + Phosphate [cytosol]
   Genes: k141_29_86 or k141_36_14 or k141_36_15 or k141_74_115

8. PPATabc
   ATP [cytosol] + H2O [cytosol] + Phosphonate [extracellular space] -> ADP [cytosol] + H+ [cytosol] + Phosphate [cytosol] + Phosphonate [cytosol]
   Genes: k141_148_45 or k141_148_46

9. Raffinose transport via ABC system (import)
   ATP [cytosol] + H2O [cytosol] + Raffinose [extracellular space] -> ADP [cytosol] + H+ [cytosol] + Phosphate [cytosol] + Raffinose [cytosol]
   Genes: k141_148_104 and k141_148_105 and k141_148_106

10. L-serine transport via ABC system
   ATP [cytosol] + H2O [cytosol] + L-Serine [extracellular space] -> ADP [cytosol] + H+ [cytosol] + Phosphate [cytosol] + L-Serine [cytosol]
   Genes: k141_29_86 or k141_36_14 or k141_36_15 or k141_74_115

11. L-threonine transport via ABC system
   ATP [cytosol] + H2O [cytosol] + L-Threonine [extracellular space] -> ADP [cytosol] + H+ [cytosol] + Phosphate [cytosol] + L-Threonine [cytosol]
   Genes: k141_29_86 or k141_36_14 or k141_36_15 or k141_74_115 or (k141_165_117 and k141_165_118 and k141_165_119 and k141_165_120)

12. TRPabc
   ATP [cytosol] + H2O [cytosol] + L-Tryptophan [extracellular space] -> ADP [cytosol] + H+ [cytosol] + Phosphate [cytosol] + L-Tryptophan [cytosol]
   Genes: k141_29_86 or k141_36_14 or k141_36_15 or k141_74_115

13. TYRabc
   ATP [cytosol] + H2O [cytosol] + L-Tyrosine [extracellular space] -> ADP [cytosol] + H+ [cytosol] + Phosphate [cytosol] + L-Tyrosine [cytosol]
   Genes: k141_29_86 or k141_36_14 or k141_36_15 or k141_74_115

Genes: k141_29_86, k141_36_14, k141_36_15, k141_74_115, k141_74_114, k141_74_113, k141_74_131, k141_26_6, k141_148_45, k141_148_46, k141_148_104, k141_148_105, k141_148_106, k141_165_117, k141_165_118, k141_165_119, k141_165_120